Fructose and mannose metabolism in an organism or community that the file does not name
Subsystem of SRR9220536.asm1 (Gibbons-Lab/2021_microbiome_course_data), a genome-scale metabolic model of an organism or community that the file does not name. It holds 8 reactions and 13 genes.
The model file names no subsystems; reactions are grouped by the subsystem or pathway that their identifiers have in BiGG, VMH, KEGG or MetaCyc, so a group may be only a fragment of its pathway.

reaction | equation | compartment | EC | gene rule | PMID
A6PAG | ATP + D-Galactose → ADP + D-Galactose 6-phosphate + H+ | cytosol | - | k141_80_24 | -
CD6P | CTP + D-Fructose 6-phosphate → CDP + D-Fructose 1,6-bisphosphate + H+ | cytosol | - | k141_172_83 | -
D Fructose 1 phosphate D glyceraldehyde 3 phosphate lyase | D-Fructose 1-phosphate ⇌ Dihydroxyacetone phosphate + D-Glyceraldehyde | cytosol | 4.1.2.13 | k141_137_58 or k141_155_124 or k141_70_27 | -
ID6P | D-Fructose 6-phosphate + ITP → D-Fructose 1,6-bisphosphate + H+ + IDP | cytosol | - | k141_172_83 | -
Mannose 1 phosphate guanylyltransferase | GTP + H+ + D-Mannose 1-phosphate → GDP-D-mannose + Diphosphate | cytosol | 2.7.7.13 | k141_177_58 or k141_50_21 or k141_52_121 | -
L-rhamnose transport via proton symport | H+ [extracellular space] + L-Rhamnose [extracellular space] → H+ [cytosol] + L-Rhamnose [cytosol] | several | - | k141_65_163 | -
D sorbitol dehydrogenase  D fructose producing | Nicotinamide adenine dinucleotide + D-Sorbitol → D-Fructose + H+ + Nicotinamide adenine dinucleotide - reduced | cytosol | 1.1.1.14, 1.1.1.15 | k141_120_38 or k141_137_18 or k141_65_162 or k141_65_164 | -
UTP:D-fructose-6-phosphate 1-phosphotransferase EC:2.7.1.11 | D-Fructose 6-phosphate + UTP → D-Fructose 1,6-bisphosphate + H+ + UDP | cytosol | - | k141_172_83 | -

Genes: k141_80_24, k141_172_83, k141_137_58, k141_155_124, k141_70_27, k141_177_58, k141_50_21, k141_52_121, k141_65_163, k141_120_38, k141_137_18, k141_65_162, k141_65_164